Starch and sucrose metabolism in Escherichia coli P0305260 9
Subsystem of AGORA2 Escherichia coli P0305260 9, a genome-scale metabolic model of Escherichia coli P0305260 9, version 2.01. It holds 21 reactions and 17 genes.

reaction | equation | compartment | EC | gene rule | PMID
Amylomaltase (maltotriose) | Maltose + maltotriose -> D-glucose + Maltotetraose | cytosol | 2.4.1.25 | ECP03052609_RS18305 | -
Maltose phosphorylase | Maltose + phosphate <-> beta D-Glucose 1-phosphate + D-glucose | cytosol | 2.4.1.8 | ECP03052609_RS07795 and ECP03052609_RS07795 | -
alpha,alpha-Trehalose:orthophosphate beta-D-glucosyltransferase | phosphate + Trehalose <-> beta D-Glucose 1-phosphate + D-glucose | cytosol | 2.4.1.64 | ECP03052609_RS07795 and ECP03052609_RS07795 | -
Amylomaltase (maltotetraose) | Maltose + Maltotetraose -> D-glucose + maltopentaose | cytosol | 2.4.1.25 | ECP03052609_RS18305 | -
Amylomaltase (maltopentaose) | Maltose + maltopentaose -> D-glucose + Maltohexaose | cytosol | 2.4.1.25 | ECP03052609_RS18305 | -
Amylomaltase (maltohexaose) | Maltose + Maltohexaose -> D-glucose + maltoheptaose | cytosol | 2.4.1.25 | ECP03052609_RS18305 | -
Maltodextrin phosphorylase (maltoheptaose) | maltoheptaose + phosphate <-> D-Glucose 1-phosphate + Maltohexaose | cytosol | 2.4.1.1 | ECP03052609_RS18310 | -
Maltodextrin phosphorylase (maltopentaose) | maltopentaose + phosphate <-> D-Glucose 1-phosphate + Maltotetraose | cytosol | 2.4.1.1 | ECP03052609_RS18310 | -
Maltodextrin phosphorylase (maltohexaose) | Maltohexaose + phosphate <-> D-Glucose 1-phosphate + maltopentaose | cytosol | 2.4.1.1 | ECP03052609_RS18310 | -
1,4-beta-D-Glucan glucohydrolase, reversible | cellobiose + H2O <-> 2 beta D-glucose | cytosol | 3.2.1.21 | ECP03052609_RS11730 | -
beta-fructofuranosidase | H2O + Sucrose 6-phosphate -> D-Fructose + D-Glucose 6-phosphate | cytosol | 3.2.1.26 | ECP03052609_RS24290 or ECP03052609_RS24280 | -
alpha,alpha-trehalose-phosphate synthase (UDP-forming) | D-Glucose 6-phosphate + UDPglucose -> H+ + alpha,alpha-Trehalose 6-phosphate + UDP | cytosol | 2.4.1.15 | ECP03052609_RS10575 | -
trehalose-6-phosphate hydrolase | H2O + alpha,alpha-Trehalose 6-phosphate -> D-Glucose 6-phosphate + D-glucose | cytosol | 3.2.1.93 | ECP03052609_RS22910 | -
trehalose-phosphatase | H2O + alpha,alpha-Trehalose 6-phosphate -> phosphate + Trehalose | cytosol | 3.1.3.12 | ECP03052609_RS10580 | -
Alpha, Alpha-Trehalase | H2O + Trehalose -> 2 D-glucose | cytosol | 3.2.1.28 | ECP03052609_RS07110 or ECP03052609_RS18825 | -
glycogen synthase (ADPGlc) | ADP alpha-D-glucoside(2-) -> ADP + Glycogen + H+ | cytosol | 2.4.1.21 | ECP03052609_RS18365 | -
glycogen phosphorylase | Glycogen + phosphate -> D-Glucose 1-phosphate | cytosol | - | ECP03052609_RS18310 or ECP03052609_RS18360 | -
Alpha-Glucosidase | H2O + Maltose -> 2 D-glucose | cytosol | 3.2.1.20 | ECP03052609_RS02235 | -
maltose-6-phosphate hydrolase | H2O + Maltose 6-phosphate -> D-Glucose 6-phosphate + D-glucose | cytosol | 3.2.1.122 | ECP03052609_RS19950 | -
maltose O-acetyltransferase | Acetyl-CoA + Maltose <-> Acetyl-maltose + CoA | cytosol | 2.3.1.79 | ECP03052609_RS02520 | -
UDPglucose Pyrophosphohydrolase | H2O + UDPglucose -> D-Glucose 1-phosphate + 2 H+ + UMP | cytosol | 3.6.1.45, 3.6.1.8, 3.6.1.9 | ECP03052609_RS02630 | -

Genes: ECP03052609_RS18305, ECP03052609_RS11730, ECP03052609_RS24290, ECP03052609_RS24280, ECP03052609_RS18310, ECP03052609_RS18360, ECP03052609_RS18365, ECP03052609_RS02235, ECP03052609_RS19950, ECP03052609_RS02520, ECP03052609_RS07795, ECP03052609_RS22910, ECP03052609_RS10580, ECP03052609_RS10575, ECP03052609_RS07110, ECP03052609_RS18825, ECP03052609_RS02630